Sphingolipid metabolism in [Firmicutes] bacterium CAG:631 (metagenomic species pangenome msp_1101)
Subsystem of Gut microbiome atlas model msp_1101, a genome-scale metabolic model of [Firmicutes] bacterium CAG:631 (metagenomic species pangenome msp_1101). It holds 4 reactions.
The model file names no subsystems; reactions are grouped by the subsystem or pathway that their identifiers have in BiGG, VMH, KEGG or MetaCyc, so a group may be only a fragment of its pathway.

1. beta-D-Galactosyl-1,4-beta-D-glucosylceramide galactohydrolase, EC 3.2.1.23
   H2O + LacCer → beta D-Galactose + Glucocerebroside  (cytosol)

2. Sulfatide sulfohydrolase, EC 3.1.6.1, 3.1.6.8
   H2O + Sulfatide → Sulfate + H+ + Cerebroside  (cytosol)

3. beta-D-Galactosyl-1,4-beta-D-glucosylceramide galactohydrolase, EC 3.2.1.23
   H2O + LacCer → Galactose + Glucocerebroside  (cytosol)

4. Digalactosylceramide galactohydrolase, EC 3.2.1.22
   H2O + Digalactosylceramide → Galactose + Cerebroside  (cytosol)